Nucleotide metabolism - Micromonospora sp. L5
KEGG pathway mil01232
Organism: Micromonospora sp. L5 (Prokaryotes > Bacteria > Actinomycetota > Micromonospora)
The steps and any description are KEGG's general ones. This genome's genes are matched to them by orthology.
Class: Pathway map

Deoxyribonucleotide biosynthesis, ADP/GDP/CDP/UDP => dATP/dGTP/dCTP/dUTP (module M00053, complete in this genome):
Step 1: ADP => dADP. dADP + Thioredoxin disulfide + H2O <=> Thioredoxin + ADP (R02017, EC 1.17.4.1). Catalysed by ribonucleoside-diphosphate reductase alpha chain: ML5_1817, ML5_5768; ribonucleoside-diphosphate reductase beta chain: ML5_5769.
Step 2: dADP <=> dATP. ATP + dADP <=> ADP + dATP (R01137, EC 2.7.4.6). Catalysed by nucleoside-diphosphate kinase: ML5_3399.
Step 3: New starting compound: GDP => dGDP. dGDP + Thioredoxin disulfide + H2O <=> GDP + Thioredoxin (R02019, EC 1.17.4.1). Catalysed by ribonucleoside-diphosphate reductase alpha chain: ML5_1817, ML5_5768; ribonucleoside-diphosphate reductase beta chain: ML5_5769.
Step 4: dGDP <=> dGTP. ATP + dGDP <=> ADP + dGTP (R01857, EC 2.7.4.6). Catalysed by nucleoside-diphosphate kinase: ML5_3399.
Step 5: New starting compound: CDP => dCDP. dCDP + Thioredoxin disulfide + H2O <=> Thioredoxin + CDP (R02024, EC 1.17.4.1). Catalysed by ribonucleoside-diphosphate reductase alpha chain: ML5_1817, ML5_5768; ribonucleoside-diphosphate reductase beta chain: ML5_5769.
Step 6: dCDP <=> dCTP. ATP + dCDP <=> ADP + dCTP (R02326, EC 2.7.4.6). Catalysed by nucleoside-diphosphate kinase: ML5_3399.
Step 7: New starting compound: UDP <=> dUDP. dUDP + Thioredoxin disulfide + H2O <=> Thioredoxin + UDP (R02018, EC 1.17.4.1). Catalysed by ribonucleoside-diphosphate reductase alpha chain: ML5_1817, ML5_5768; ribonucleoside-diphosphate reductase beta chain: ML5_5769.
Step 8: dUDP <=> dUTP. ATP + dUDP <=> ADP + dUTP (R02331, EC 2.7.4.6). Catalysed by nucleoside-diphosphate kinase: ML5_3399.

Pyrimidine deoxyribonucleotide biosynthesis, UDP => dTTP (module M00938, complete in this genome):
Step 1: UDP <=> dUDP. Reaction R02018 (ML5_1817, ML5_5768, ML5_5769), as in step 7 of module M00053.
Step 2: dUDP <=> dUTP. Reaction R02331 (ML5_3399), as in step 8 of module M00053.
Step 3: dUTP => dUMP. dUTP + H2O <=> dUMP + Diphosphate (R02100, EC 3.6.1.23). Catalysed by dUTP diphosphatase: ML5_1857.
Step 4: dUMP => dTMP. 5,10-Methylenetetrahydrofolate + dUMP + NADPH + H+ <=> Tetrahydrofolate + dTMP + NADP+ (R06613, EC 2.1.1.148). Catalysed by thymidylate synthase (FAD): ML5_1754.
Step 5: dTMP => dTDP. ATP + dTMP <=> ADP + dTDP (R02094, EC 2.7.4.9). Catalysed by dTMP kinase: ML5_0428, ML5_3277, ML5_4073.
Step 6: dTDP <=> dTTP. ATP + dTDP <=> ADP + dTTP (R02093, EC 2.7.4.6). Catalysed by nucleoside-diphosphate kinase: ML5_3399.

Guanine ribonucleotide biosynthesis, IMP => GDP,GTP (module M00050, complete in this genome):
Step 1: IMP => Xanthosine 5'-phosphate. IMP + NAD+ + H2O <=> Xanthosine 5'-phosphate + NADH + H+ (R01130, EC 1.1.1.205). Catalysed by IMP dehydrogenase: ML5_0516, ML5_0517.
Step 2: Xanthosine 5'-phosphate => GMP. ATP + Xanthosine 5'-phosphate + Ammonia <=> AMP + Diphosphate + GMP (R01230, EC 6.3.5.2). Catalysed by GMP synthase (glutamine-hydrolysing): ML5_0511. Alternatively: ATP + Xanthosine 5'-phosphate + L-Glutamine + H2O <=> AMP + Diphosphate + GMP + L-Glutamate (R01231, EC 6.3.5.2). Catalysed by GMP synthase (glutamine-hydrolysing): ML5_0511.
Step 3: GMP <=> GDP. ATP + GMP <=> ADP + GDP (R00332, EC 2.7.4.8). Catalysed by guanylate kinase: ML5_2453.
Step 4: GDP <=> GTP. ATP + GDP <=> ADP + GTP (R00330, EC 2.7.4.6). Catalysed by nucleoside-diphosphate kinase: ML5_3399.

Pyrimidine ribonucleotide biosynthesis, UMP => UDP/UTP,CDP/CTP (module M00052, complete in this genome):
Step 1: UMP <=> UDP. ATP + UMP <=> ADP + UDP (R00158, EC 2.7.4.22). Catalysed by uridylate kinase: ML5_1668.
Step 2: UDP <=> UTP. ATP + UDP <=> ADP + UTP (R00156, EC 2.7.4.6). Catalysed by nucleoside-diphosphate kinase: ML5_3399.
Step 3: UTP => CTP. ATP + UTP + Ammonia <=> ADP + Orthophosphate + CTP (R00571, EC 6.3.4.2). Catalysed by CTP synthase: ML5_6051. Alternatively: ATP + UTP + L-Glutamine + H2O <=> ADP + Orthophosphate + CTP + L-Glutamate (R00573, EC 6.3.4.2). Catalysed by CTP synthase: ML5_6051.
Step 4: CTP <=> CDP. ATP + CDP <=> ADP + CTP (R00570, EC 2.7.4.6). Catalysed by nucleoside-diphosphate kinase: ML5_3399.

Adenine ribonucleotide biosynthesis, IMP => ADP,ATP (module M00049, complete in this genome):
Step 1: IMP => N6-(1,2-Dicarboxyethyl)-AMP. GTP + IMP + L-Aspartate <=> GDP + Orthophosphate + N6-(1,2-Dicarboxyethyl)-AMP (R01135, EC 6.3.4.4). Catalysed by adenylosuccinate synthase: ML5_0175, ML5_0184.
Step 2: N6-(1,2-Dicarboxyethyl)-AMP => AMP. N6-(1,2-Dicarboxyethyl)-AMP <=> Fumarate + AMP (R01083, EC 4.3.2.2). Catalysed by adenylosuccinate lyase: ML5_0192.
Step 3: AMP <=> ADP. ATP + AMP <=> 2 ADP (R00127, EC 2.7.4.3). Catalysed by adenylate kinase: ML5_0598.
Step 4: ADP <=> ATP. ATP + NDP <=> ADP + Nucleoside triphosphate (R00331, EC 2.7.4.6). Catalysed by nucleoside-diphosphate kinase: ML5_3399.

Adenine ribonucleotide degradation, AMP => Urate (module M00958, partly present):
Step 1: AMP => IMP. Reaction R00181. No gene is listed for this step.
Step 2: IMP => Inosine. IMP + H2O <=> Inosine + Orthophosphate (R01126, EC 3.1.3.5). Catalysed by 5'-nucleotidase: ML5_2561; 5'-nucleotidase: ML5_4065; 5'/3'-nucleotidase: ML5_2130.
Step 3: From the substrate of step 1: AMP => Adenosine. AMP + H2O <=> Adenosine + Orthophosphate (R00183, EC 3.1.3.5). Catalysed by 5'-nucleotidase: ML5_2561; 5'-nucleotidase: ML5_4065; 5'/3'-nucleotidase: ML5_2130.
Step 4: Adenosine => Inosine. Adenosine + H2O <=> Inosine + Ammonia (R01560, EC 3.5.4.4). Catalysed by adenosine deaminase: ML5_1029.
Step 5: Inosine <=> Hypoxanthine. Inosine + Orthophosphate <=> Hypoxanthine + alpha-D-Ribose 1-phosphate (R01863, EC 2.4.2.1). Catalysed by purine-nucleoside phosphorylase: ML5_2534.
Step 6: Hypoxanthine => Xanthine. Reaction R01768 or R01769. No gene is listed for this step.
Step 7: Xanthine => Urate. Reaction R02103 or R02107. No gene is listed for this step.

Guanine ribonucleotide degradation, GMP => Urate (module M00959, partly present):
Step 1: GMP => Guanosine. GMP + H2O <=> Guanosine + Orthophosphate (R01227, EC 3.1.3.5). Catalysed by 5'-nucleotidase: ML5_2561; 5'-nucleotidase: ML5_4065; 5'/3'-nucleotidase: ML5_2130.
Step 2: Guanosine <=> Guanine. Guanosine + Orthophosphate <=> Guanine + alpha-D-Ribose 1-phosphate (R02147, EC 2.4.2.1). Catalysed by purine-nucleoside phosphorylase: ML5_2534.
Step 3: Guanine => Xanthine. Reaction R01676. No gene is listed for this step.
Step 4: Xanthine => Urate. Reaction R02103 or R02107. No gene is listed for this step.

Further reactions:
Adenine <=> AMP. AMP + Diphosphate <=> Adenine + 5-Phospho-alpha-D-ribose 1-diphosphate (R00190, EC 2.4.2.7). Catalysed by adenine phosphoribosyltransferase: ML5_0114, ML5_2406.
Hypoxanthine => IMP. IMP + Diphosphate <=> Hypoxanthine + 5-Phospho-alpha-D-ribose 1-diphosphate (R01132, EC 2.4.2.8). Catalysed by hypoxanthine phosphoribosyltransferase: ML5_2608.
GMP => IMP. IMP + Ammonia + NADP+ <=> GMP + NADPH + H+ (R01134, EC 1.7.1.7). Catalysed by GMP reductase: ML5_1072.
dGTP => Deoxyguanosine. dGTP + H2O <=> Deoxyguanosine + Triphosphate (R01856, EC 3.1.5.1). Catalysed by dGTPase: ML5_2232, ML5_3489.
dGMP => Deoxyguanosine. dGMP + H2O <=> Deoxyguanosine + Orthophosphate (R01968, EC 3.1.3.5). Catalysed by 5'-nucleotidase: ML5_2561; 5'-nucleotidase: ML5_4065; 5'/3'-nucleotidase: ML5_2130.
Deoxyguanosine <=> Guanine. Deoxyguanosine + Orthophosphate <=> Guanine + 2-Deoxy-D-ribose 1-phosphate (R01969, EC 2.4.2.1). Catalysed by purine-nucleoside phosphorylase: ML5_2534.
Guanine => GMP. GMP + Diphosphate <=> Guanine + 5-Phospho-alpha-D-ribose 1-diphosphate (R01229, EC 2.4.2.8). Catalysed by hypoxanthine phosphoribosyltransferase: ML5_2608.
dGMP <=> dGDP. ATP + dGMP <=> ADP + dGDP (R02090, EC 2.7.4.8). Catalysed by guanylate kinase: ML5_2453.
Uracil => UMP. UMP + Diphosphate <=> Uracil + 5-Phospho-alpha-D-ribose 1-diphosphate (R00966, EC 2.4.2.9). Catalysed by uracil phosphoribosyltransferase: ML5_1049; pyrimidine operon attenuation protein / uracil phosphoribosyltransferase: ML5_2443.
UMP => Uridine. UMP + H2O <=> Uridine + Orthophosphate (R00963, EC 3.1.3.5). Catalysed by 5'-nucleotidase: ML5_2561; 5'-nucleotidase: ML5_4065; 5'/3'-nucleotidase: ML5_2130.
CMP => Cytidine. CMP + H2O <=> Cytidine + Orthophosphate (R00511, EC 3.1.3.5). Catalysed by 5'-nucleotidase: ML5_2561; 5'-nucleotidase: ML5_4065; 5'/3'-nucleotidase: ML5_2130.
CMP <=> CDP. ATP + CMP <=> ADP + CDP (R00512, EC 2.7.4.25). Catalysed by CMP/dCMP kinase: ML5_2458, ML5_6042.
Cytidine => Uridine. Cytidine + H2O <=> Uridine + Ammonia (R01878, EC 3.5.4.5). Catalysed by cytidine deaminase: ML5_1021, ML5_2262.
dUMP => dUDP. ATP + dUMP <=> ADP + dUDP (R02098, EC 2.7.4.9). Catalysed by dTMP kinase: ML5_0428, ML5_3277, ML5_4073.
dUMP => Deoxyuridine. dUMP + H2O <=> Deoxyuridine + Orthophosphate (R02102, EC 3.1.3.5). Catalysed by 5'-nucleotidase: ML5_2561; 5'-nucleotidase: ML5_4065; 5'/3'-nucleotidase: ML5_2130.
Deoxyuridine => dUMP. ATP + Deoxyuridine <=> ADP + dUMP (R02099, EC 2.7.1.21). Catalysed by thymidine kinase: ML5_5217.
dCMP => Deoxycytidine. dCMP + H2O <=> Deoxycytidine + Orthophosphate (R01664, EC 3.1.3.5). Catalysed by 5'-nucleotidase: ML5_2561; 5'-nucleotidase: ML5_4065; 5'/3'-nucleotidase: ML5_2130.
dCMP <=> dCDP. ATP + dCMP <=> ADP + dCDP (R01665, EC 2.7.4.25). Catalysed by CMP/dCMP kinase: ML5_2458, ML5_6042.
Deoxycytidine => Deoxyuridine. Deoxycytidine + H2O <=> Deoxyuridine + Ammonia (R02485, EC 3.5.4.5). Catalysed by cytidine deaminase: ML5_1021, ML5_2262.
dCTP => dUTP. dCTP + H2O <=> dUTP + Ammonia (R02325, EC 3.5.4.13). Catalysed by dCTP deaminase: ML5_0096.
dTMP => Thymidine. dTMP + H2O <=> Thymidine + Orthophosphate (R01569, EC 3.1.3.5). Catalysed by 5'-nucleotidase: ML5_2561; 5'-nucleotidase: ML5_4065; 5'/3'-nucleotidase: ML5_2130.
Thymidine => dTMP. ATP + Thymidine <=> ADP + dTMP (R01567, EC 2.7.1.21). Catalysed by thymidine kinase: ML5_5217.
Thymidine <=> Thymine. Thymidine + Orthophosphate <=> Thymine + 2-Deoxy-D-ribose 1-phosphate (R01570, EC 2.4.2.4). Catalysed by thymidine phosphorylase: ML5_1022.
dTTP => dTMP. dTTP + H2O <=> dTMP + Diphosphate (R11323, EC 3.6.1.-). Catalysed by nucleoside triphosphate pyrophosphatase: ML5_1079.
Adenosine <=> AMP. ATP + Adenosine <=> ADP + AMP (R00185, EC 2.7.1.20). Catalysed by adenosine kinase: ML5_3727.
Adenosine <=> Adenine. Adenosine + Orthophosphate <=> Adenine + alpha-D-Ribose 1-phosphate (R01561, EC 2.4.2.1). Catalysed by purine-nucleoside phosphorylase: ML5_2534.
Xanthine => Xanthosine 5'-phosphate. Xanthosine 5'-phosphate + Diphosphate <=> Xanthine + 5-Phospho-alpha-D-ribose 1-diphosphate (R02142, EC 2.4.2.8). Catalysed by hypoxanthine phosphoribosyltransferase: ML5_2608.
Xanthosine 5'-phosphate => Xanthosine. Xanthosine 5'-phosphate + H2O <=> Xanthosine + Orthophosphate (R02719, EC 3.1.3.5). Catalysed by 5'-nucleotidase: ML5_2561; 5'-nucleotidase: ML5_4065; 5'/3'-nucleotidase: ML5_2130.
Xanthosine <=> Xanthine. Xanthosine + Orthophosphate <=> Xanthine + alpha-D-Ribose 1-phosphate (R02297, EC 2.4.2.1). Catalysed by purine-nucleoside phosphorylase: ML5_2534.
UTP => UMP. UTP + H2O <=> UMP + Diphosphate (R00662, EC 3.6.1.-). Catalysed by nucleoside triphosphate pyrophosphatase: ML5_1079.
CTP => CMP. CTP + H2O <=> CMP + Diphosphate (R00515, EC 3.6.1.-). Catalysed by nucleoside triphosphate pyrophosphatase: ML5_1079.
XTP => Xanthosine 5'-phosphate. XTP + H2O <=> Xanthosine 5'-phosphate + Diphosphate (R02720, EC 3.6.1.66). Catalysed by XTP/dITP diphosphohydrolase: ML5_1424.
dIDP <=> dITP. ATP + dIDP <=> ADP + dITP (R03530, EC 2.7.4.6). Catalysed by nucleoside-diphosphate kinase: ML5_3399.
dITP => 2'-Deoxyinosine 5'-phosphate. dITP + H2O <=> 2'-Deoxyinosine 5'-phosphate + Diphosphate (R03531, EC 3.6.1.66). Catalysed by XTP/dITP diphosphohydrolase: ML5_1424.
2'-Deoxyinosine 5'-phosphate => Deoxyinosine. 2'-Deoxyinosine 5'-phosphate + H2O <=> Deoxyinosine + Orthophosphate (R12958, EC 3.1.3.5). Catalysed by 5'-nucleotidase: ML5_2561; 5'-nucleotidase: ML5_4065; 5'/3'-nucleotidase: ML5_2130.
Deoxyinosine <=> Hypoxanthine. Deoxyinosine + Orthophosphate <=> Hypoxanthine + 2-Deoxy-D-ribose 1-phosphate (R02748, EC 2.4.2.1). Catalysed by purine-nucleoside phosphorylase: ML5_2534.
IDP <=> ITP. ATP + IDP <=> ADP + ITP (R00722, EC 2.7.4.6). Catalysed by nucleoside-diphosphate kinase: ML5_3399.
dAMP <=> dADP. ATP + dAMP <=> ADP + dADP (R01547, EC 2.7.4.3). Catalysed by adenylate kinase: ML5_0598.
dAMP => Deoxyadenosine. dAMP + H2O <=> Deoxyadenosine + Orthophosphate (R02088, EC 3.1.3.5). Catalysed by 5'-nucleotidase: ML5_2561; 5'-nucleotidase: ML5_4065; 5'/3'-nucleotidase: ML5_2130.
Deoxyadenosine => Deoxyinosine. Deoxyadenosine + H2O <=> Deoxyinosine + Ammonia (R02556, EC 3.5.4.4). Catalysed by adenosine deaminase: ML5_1029.
Deoxyadenosine <=> Adenine. Deoxyadenosine + Orthophosphate <=> Adenine + 2-Deoxy-D-ribose 1-phosphate (R02557, EC 2.4.2.1). Catalysed by purine-nucleoside phosphorylase: ML5_2534.

Modules complete in this genome:
Adenine ribonucleotide biosynthesis, IMP => ADP,ATP (M00049)
Guanine ribonucleotide biosynthesis, IMP => GDP,GTP (M00050)
Pyrimidine ribonucleotide biosynthesis, UMP => UDP/UTP,CDP/CTP (M00052)
Deoxyribonucleotide biosynthesis, ADP/GDP/CDP/UDP => dATP/dGTP/dCTP/dUTP (M00053)
Pyrimidine deoxyribonucleotide biosynthesis, UDP => dTTP (M00938)
